Arginine and proline metabolism in Haemophilus influenzae F3047
Subsystem of AGORA2 Haemophilus influenzae F3047, a genome-scale metabolic model of Haemophilus influenzae F3047, version 2.01. It holds 13 reactions and 15 genes.
Reactions are grouped by the subsystem they have in other AGORA2 strains.

1. 5-deoxyadenosine nuclosidase (5DOAN)
   5-Deoxyadenosine + Water => 5-deoxyribose + Adenine  (cytoplasm)

2. acetylglutamate kinase (ACGK), EC 2.7.2.8
   N-acetyl-L-glutamate(2-) + ATP => N-acetyl-L-gamma-glutamyl phosphate(3-) + ADP  (cytoplasm)
   MetaNetX MNXR382

3. acetylornithine transaminase (ACOTA), EC 2.6.1.11
   N(2)-acetyl-L-ornithine + 2-Oxoglutarate <=> 2-acetamido-5-oxopentanoate + L-glutamate  (cytoplasm)
   MetaNetX MNXR30610

4. glutamate 5-kinase (GLU5K), EC 2.7.2.11
   ATP + L-glutamate => ADP + L-Glutamate 5-phosphate  (cytoplasm)
   Genes: 935897.3.236.peg
   MetaNetX MNXR32778

5. Glutamate-5-semialdehyde dehydrogenase, reversible (G5SDr), EC 1.2.1.41
   L-Glutamate 5-phosphate + proton + Nicotinamide adenine dinucleotide phosphate - reduced <=> L-Glutamate 5-semialdehyde + Nicotinamide adenine dinucleotide phosphate + hydrogenphosphate  (cytoplasm)
   Genes: 935897.3.1300.peg
   MetaNetX MNXR2454

6. Adenosylmethionine Decarboxylase (ADMDC), EC 4.1.1.50
   S-Adenosyl-L-methionine + proton => S-Adenosylmethioninamine + Carbon dioxide  (cytoplasm)
   Rhea 15984; KEGG R00178; MetaNetX MNXR95455

7. allophanate hydrolase (ALPHNH), EC 3.5.1.54
   Allophanate + Water + 3 proton => 2 Carbon dioxide + 2 Ammonium  (cytoplasm)
   Genes: HICON_RS05880 and HICON_RS05885
   MetaNetX MNXR81667

8. Carbamate kinase (CBMK)
   ATP + Carbon dioxide + Ammonium => ADP + Carbamoyl phosphate + 2 proton  (cytoplasm)
   Genes: HICON_RS02495

9. L-Erythro-4-Hydroxyglutamate:2-Oxoglutarate Aminotransferase (EHGLAT), EC 2.6.1.1
   2-Oxoglutarate + erythro-4-hydroxy-L-glutamate(1-) => 4-hydroxy-2-oxoglutarate(2-) + L-glutamate  (cytoplasm)
   Genes: HICON_RS08715
   MetaNetX MNXR33771

10. methylthioadenosine nucleosidase (MTAN), EC 3.2.2.16
   5-Methylthioadenosine + Water => 5-Methylthio-D-ribose + Adenine  (cytoplasm)
   Genes: HICON_RS08885 and HICON_RS08885
   MetaNetX MNXR3638

11. L-ProlineNADP+ 5-oxidoreductase (P5CRyr), EC 1.5.1.2
   Nicotinamide adenine dinucleotide phosphate + L-proline <=> 1-Pyrroline-5-carboxylate + 2 proton + Nicotinamide adenine dinucleotide phosphate - reduced  (cytoplasm)
   Genes: HICON_RS04785
   MetaNetX MNXR7299

12. L-ProlineNAD+ 5-Oxidoreductase (PRO1x), EC 1.5.1.2, 1.5.99.8
   Nicotinamide adenine dinucleotide + L-proline => 1-Pyrroline-5-carboxylate + 2 proton + Nicotinamide adenine dinucleotide - reduced  (cytoplasm)
   Genes: HICON_RS04785
   Rhea 14108; KEGG R01248; MetaNetX MNXR102303

13. urease (UREA), EC 3.5.1.5
   Water + 2 proton + Urea => Carbon dioxide + 2 Ammonium  (cytoplasm)
   Genes: (HICON_RS03295 and HICON_RS03300 and HICON_RS03305) or (HICON_RS03325 and HICON_RS03315 and HICON_RS03320 and HICON_RS03310)
   MetaNetX MNXR84402

Genes: HICON_RS05880, HICON_RS05885, HICON_RS02495, HICON_RS08715, 935897.3.1300.peg, 935897.3.236.peg, HICON_RS08885, HICON_RS04785, HICON_RS03295, HICON_RS03300, HICON_RS03305, HICON_RS03325, HICON_RS03315, HICON_RS03320, HICON_RS03310